TCA cycle II (plants and fungi) in [Clostridium] innocuum
Subsystem of I46 (AGStecher/OMM12-Resource), a genome-scale metabolic model of [Clostridium] innocuum. It holds 11 reactions and 4 genes.

- ATP + CoA + Succinate ⇌ Phosphate + ADP + Succinyl-CoA in the cytosol. Succinate:CoA ligase (ADP-forming) (EC 6.2.1.5), no gene assigned.
- L-Malate ⇌ H2O + Fumarate in the cytosol. (S)-malate hydro-lyase (fumarate-forming) (EC 4.2.1.2), encoded by QQR26629_1 or QQR27207_1.
- Citrate ⇌ Isocitrate in the cytosol. citrate hydroxymutase (EC 4.2.1.3, 4.2.1.4), encoded by QQR25663_1.
- NAD + Isocitrate → CO2 + NADH + 2-Oxoglutarate in the cytosol. Isocitrate:NAD+ oxidoreductase (decarboxylating) (EC 1.1.1.87, 1.1.1.286), encoded by QQR25665_1.
- Isocitrate ⇌ H2O + cis-Aconitate in the cytosol. isocitrate hydro-lyase (cis-aconitate-forming) (EC 4.2.1.3, 4.2.1.4), encoded by QQR25663_1.
- Citrate ⇌ H2O + cis-Aconitate in the cytosol. citrate hydro-lyase (cis-aconitate-forming) (EC 4.2.1.3, 4.2.1.4), encoded by QQR25663_1.
- D-threo-Isocitric acid ⇌ H2O + cis-Aconitate in the cytosol. isocitrate hydro-lyase (cis-aconitate-forming) (EC 4.2.1.3, 4.2.1.4), encoded by QQR25663_1.
- D-erythro-Isocitric acid ⇌ H2O + cis-Aconitate in the cytosol. isocitrate hydro-lyase (cis-aconitate-forming) (EC 4.2.1.3, 4.2.1.4), encoded by QQR25663_1.
- H+ + ATP + CoA + Itaconate ⇌ Phosphate + ADP + Itaconyl-CoA in the cytosol. Itaconate:CoA ligase (ADP-forming) (EC 6.2.1.5), no gene assigned.
- Citrate ⇌ D-threo-Isocitric acid in the cytosol. citrate hydroxymutase (EC 4.2.1.3, 4.2.1.4), encoded by QQR25663_1.
- Citrate ⇌ D-erythro-Isocitric acid in the cytosol. citrate hydroxymutase (EC 4.2.1.3, 4.2.1.4), encoded by QQR25663_1.

Genes: QQR25665_1, QQR26629_1, QQR27207_1, QQR25663_1